Pathway: Biosynthesis of cofactors - Chelativorans sp. AA-79 (part 1 of 2)
KEGG pathway chea01240
Organism: Chelativorans sp. AA-79 (Prokaryotes > Bacteria > Alphaproteobacteria > Chelativorans)
The steps and any description are KEGG's general ones. This genome's genes are matched to them by orthology.
Class: Pathway map

Tetrahydrofolate biosynthesis, GTP => THF (module M00126, complete in this genome):
Step 1: GTP => Formamidopyrimidine nucleoside triphosphate. GTP + H2O <=> Formamidopyrimidine nucleoside triphosphate (R00428, EC 3.5.4.16). Catalysed by GTP cyclohydrolase IA: folE (PVE73_15845).
Step 2: Formamidopyrimidine nucleoside triphosphate => 2,5-Diaminopyrimidine nucleoside triphosphate. Formamidopyrimidine nucleoside triphosphate + H2O <=> 2,5-Diaminopyrimidine nucleoside triphosphate + Formate (R05046, EC 3.5.4.16). Catalysed by GTP cyclohydrolase IA: folE.
Step 3: 2,5-Diaminopyrimidine nucleoside triphosphate <=> 2,5-Diamino-6-(5'-triphosphoryl-3',4'-trihydroxy-2'-oxopentyl)-amino-4-oxopyrimidine (R05048, EC 3.5.4.16). Catalysed by GTP cyclohydrolase IA: folE.
Step 4: 2,5-Diamino-6-(5'-triphosphoryl-3',4'-trihydroxy-2'-oxopentyl)-amino-4-oxopyrimidine => 7,8-Dihydroneopterin 3'-triphosphate. 7,8-Dihydroneopterin 3'-triphosphate + H2O <=> 2,5-Diamino-6-(5'-triphosphoryl-3',4'-trihydroxy-2'-oxopentyl)-amino-4-oxopyrimidine (R04639, EC 3.5.4.16). Catalysed by GTP cyclohydrolase IA: folE.
Step 5: 7,8-Dihydroneopterin 3'-triphosphate => Dihydroneopterin phosphate. Reaction R04638. No gene is listed for this step.
Step 6: Dihydroneopterin phosphate => 7,8-Dihydroneopterin. Reaction R04621. No gene is listed for this step.
Alternative to steps 5-6: 7,8-Dihydroneopterin 3'-triphosphate => 7,8-Dihydroneopterin. 7,8-Dihydroneopterin 3'-triphosphate + 3 H2O <=> 7,8-Dihydroneopterin + 3 Orthophosphate (R04620, EC 3.1.3.1). Catalysed by alkaline phosphatase D: PVE73_02555.
Step 7: 7,8-Dihydroneopterin => 6-(Hydroxymethyl)-7,8-dihydropterin. 7,8-Dihydroneopterin <=> Glycolaldehyde + 6-(Hydroxymethyl)-7,8-dihydropterin (R03504, EC 4.1.2.25). Catalysed by 7,8-dihydroneopterin aldolase/epimerase/oxygenase: folB (PVE73_14975).
Step 8: 6-(Hydroxymethyl)-7,8-dihydropterin => 6-Hydroxymethyl-7,8-dihydropterin diphosphate. ATP + 6-(Hydroxymethyl)-7,8-dihydropterin <=> AMP + 6-Hydroxymethyl-7,8-dihydropterin diphosphate (R03503, EC 2.7.6.3). Catalysed by 2-amino-4-hydroxy-6-hydroxymethyldihydropteridine diphosphokinase: folK (PVE73_14970).
Step 9: From the product of step 7: 6-(Hydroxymethyl)-7,8-dihydropterin => Dihydropteroate. 6-(Hydroxymethyl)-7,8-dihydropterin + 4-Aminobenzoate <=> Dihydropteroate + H2O (R03066, EC 2.5.1.15). Catalysed by dihydropteroate synthase: folP (PVE73_14980).
Step 10: From the product of step 8: 6-Hydroxymethyl-7,8-dihydropterin diphosphate => Dihydropteroate. 6-Hydroxymethyl-7,8-dihydropterin diphosphate + 4-Aminobenzoate <=> Diphosphate + Dihydropteroate (R03067, EC 2.5.1.15). Catalysed by dihydropteroate synthase: folP.
Step 11: Dihydropteroate => Dihydrofolate. ATP + Dihydropteroate + L-Glutamate <=> ADP + Orthophosphate + Dihydrofolate (R02237, EC 6.3.2.12, 6.3.2.17). Catalysed by dihydrofolate synthase / folylpolyglutamate synthase: PVE73_19030.
Step 12: Dihydrofolate <=> Tetrahydrofolate. Tetrahydrofolate + NAD+ <=> Dihydrofolate + NADH + H+ (R00936, EC 1.5.1.3). Catalysed by dihydrofolate reductase: PVE73_10825. Alternatively: Tetrahydrofolate + NADP+ <=> Dihydrofolate + NADPH + H+ (R00939, EC 1.5.1.3). Catalysed by dihydrofolate reductase: PVE73_10825.

Pyrimidine ribonucleotide biosynthesis, UMP => UDP/UTP,CDP/CTP (module M00052, complete in this genome):
Step 1: UMP <=> UDP. ATP + UMP <=> ADP + UDP (R00158, EC 2.7.4.22). Catalysed by uridylate kinase: pyrH (PVE73_12855).
Step 2: UDP <=> UTP. ATP + UDP <=> ADP + UTP (R00156, EC 2.7.4.6). Catalysed by nucleoside-diphosphate kinase: ndk (PVE73_16020).
Step 3: UTP => CTP. ATP + UTP + Ammonia <=> ADP + Orthophosphate + CTP (R00571, EC 6.3.4.2). Catalysed by CTP synthase: PVE73_13485. Alternatively: ATP + UTP + L-Glutamine + H2O <=> ADP + Orthophosphate + CTP + L-Glutamate (R00573, EC 6.3.4.2). Catalysed by CTP synthase: PVE73_13485.
Step 4: CTP <=> CDP. ATP + CDP <=> ADP + CTP (R00570, EC 2.7.4.6). Catalysed by nucleoside-diphosphate kinase: ndk.

NAD biosynthesis, aspartate => quinolinate => NAD (module M00115, complete in this genome):
Step 1: L-Aspartate => Iminoaspartate. L-Aspartate + Oxygen <=> Iminoaspartate + Hydrogen peroxide (R00481, EC 1.4.3.16). Catalysed by L-aspartate oxidase: PVE73_06385.
Step 2: Iminoaspartate => Quinolinate. Quinolinate + 2 H2O + Orthophosphate <=> Iminoaspartate + Glycerone phosphate (R04292, EC 2.5.1.72). Catalysed by quinolinate synthase: nadA (PVE73_06380).
Step 3: Quinolinate => Nicotinate D-ribonucleotide. Nicotinate D-ribonucleotide + Diphosphate + CO2 <=> Quinolinate + 5-Phospho-alpha-D-ribose 1-diphosphate (R03348, EC 2.4.2.19). Catalysed by nicotinate-nucleotide pyrophosphorylase (carboxylating): nadC (PVE73_06390).
Step 4: Nicotinate D-ribonucleotide => Deamino-NAD+. ATP + Nicotinate D-ribonucleotide <=> Diphosphate + Deamino-NAD+ (R03005, EC 2.7.7.18). Catalysed by nicotinate-nucleotide adenylyltransferase: PVE73_02090.
Step 5: Deamino-NAD+ => NAD+. ATP + Deamino-NAD+ + Ammonia <=> AMP + Diphosphate + NAD+ (R00189, EC 6.3.1.5). Catalysed by NAD+ synthase: nadE (PVE73_06600), PVE73_11925.

Coenzyme A biosynthesis, pantothenate => CoA (module M00120, complete in this genome):
Step 1: Pantothenate => D-4'-Phosphopantothenate. ATP + Pantothenate <=> ADP + D-4'-Phosphopantothenate (R03018, EC 2.7.1.33). Catalysed by type I pantothenate kinase: coaA (PVE73_01040).
Step 2: D-4'-Phosphopantothenate => (R)-4'-Phosphopantothenoyl-L-cysteine. CTP + D-4'-Phosphopantothenate + L-Cysteine <=> CMP + Diphosphate + (R)-4'-Phosphopantothenoyl-L-cysteine (R04231, EC 6.3.2.5). Catalysed by phosphopantothenoylcysteine decarboxylase / phosphopantothenate---cysteine ligase: coaBC (PVE73_00255).
Step 3: (R)-4'-Phosphopantothenoyl-L-cysteine => Pantetheine 4'-phosphate. (R)-4'-Phosphopantothenoyl-L-cysteine <=> Pantetheine 4'-phosphate + CO2 (R03269, EC 4.1.1.36). Catalysed by phosphopantothenoylcysteine decarboxylase / phosphopantothenate---cysteine ligase: coaBC.
Step 4: Pantetheine 4'-phosphate => Dephospho-CoA. ATP + Pantetheine 4'-phosphate <=> Diphosphate + Dephospho-CoA (R03035, EC 2.7.7.3). Catalysed by pantetheine-phosphate adenylyltransferase: coaD (PVE73_15100).
Step 5: Dephospho-CoA => CoA. ATP + Dephospho-CoA <=> ADP + CoA (R00130, EC 2.7.1.24). Catalysed by dephospho-CoA kinase: coaE (PVE73_01130).

Molybdenum cofactor biosynthesis, GTP => molybdenum cofactor (module M00880, complete in this genome):
Step 1: GTP => (8S)-3',8-Cyclo-7,8-dihydroguanosine 5'-triphosphate. GTP + S-Adenosyl-L-methionine + Reduced acceptor <=> (8S)-3',8-Cyclo-7,8-dihydroguanosine 5'-triphosphate + 5'-Deoxyadenosine + L-Methionine + Acceptor (R09394, EC 4.1.99.22). Catalysed by GTP 3',8-cyclase: moaA (PVE73_13915).
Step 2: (8S)-3',8-Cyclo-7,8-dihydroguanosine 5'-triphosphate => Precursor Z. (8S)-3',8-Cyclo-7,8-dihydroguanosine 5'-triphosphate + H2O <=> Precursor Z + Diphosphate (R11372, EC 4.6.1.17). Catalysed by cyclic pyranopterin monophosphate synthase: moaC (PVE73_13455).
Step 3: Precursor Z => Molybdopterin. Precursor Z + 2 Thiocarboxy-[sulfur-carrier protein] <=> Molybdopterin + 2 Sulfur-carrier protein (R09395, EC 2.8.1.12). Catalysed by molybdopterin synthase catalytic subunit: PVE73_16015.
Step 4: Molybdopterin => Adenylated molybdopterin. ATP + Molybdopterin <=> Diphosphate + Adenylated molybdopterin (R09726, EC 2.7.7.75). Catalysed by molybdopterin adenylyltransferase: moaB (PVE73_18800); molybdopterin adenylyltransferase: mog (PVE73_21350).
Step 5: Adenylated molybdopterin => Molybdoenzyme molybdenum cofactor. Adenylated molybdopterin + Molybdate <=> Molybdoenzyme molybdenum cofactor + AMP + H2O (R09735, EC 2.10.1.1). Catalysed by molybdopterin molybdotransferase: PVE73_13450.

Adenine ribonucleotide biosynthesis, IMP => ADP,ATP (module M00049, complete in this genome):
Step 1: IMP => N6-(1,2-Dicarboxyethyl)-AMP. GTP + IMP + L-Aspartate <=> GDP + Orthophosphate + N6-(1,2-Dicarboxyethyl)-AMP (R01135, EC 6.3.4.4). Catalysed by adenylosuccinate synthase: PVE73_03315.
Step 2: N6-(1,2-Dicarboxyethyl)-AMP => AMP. N6-(1,2-Dicarboxyethyl)-AMP <=> Fumarate + AMP (R01083, EC 4.3.2.2). Catalysed by adenylosuccinate lyase: purB (PVE73_12390).
Step 3: AMP => ADP. ATP + AMP <=> 2 ADP (R00127, EC 2.7.4.3). Catalysed by adenylate kinase: PVE73_13375.
Step 4: ADP => ATP. ATP + NDP <=> ADP + Nucleoside triphosphate (R00331, EC 2.7.4.6). Catalysed by nucleoside-diphosphate kinase: ndk.

C1-unit interconversion, prokaryotes (module M00140, complete in this genome):
Step 1: Tetrahydrofolate => 5,10-Methylenetetrahydrofolate. 5,10-Methylenetetrahydrofolate + Glycine + H2O <=> Tetrahydrofolate + L-Serine (R00945, EC 2.1.2.1). Catalysed by glycine hydroxymethyltransferase: PVE73_15195.
Step 2: 5,10-Methylenetetrahydrofolate <=> 5,10-Methenyltetrahydrofolate. 5,10-Methylenetetrahydrofolate + NADP+ <=> 5,10-Methenyltetrahydrofolate + NADPH (R01220, EC 1.5.1.5). Catalysed by methylenetetrahydrofolate dehydrogenase (NADP+) / methenyltetrahydrofolate cyclohydrolase: folD (PVE73_22650).
Step 3: 5,10-Methenyltetrahydrofolate <=> 10-Formyltetrahydrofolate. 5,10-Methenyltetrahydrofolate + H2O <=> 10-Formyltetrahydrofolate + H+ (R01655, EC 3.5.4.9). Catalysed by methylenetetrahydrofolate dehydrogenase (NADP+) / methenyltetrahydrofolate cyclohydrolase: folD.
Step 4: 10-Formyltetrahydrofolate => Tetrahydrofolate. Tetrahydrofolate + Formate + ATP <=> ADP + Orthophosphate + 10-Formyltetrahydrofolate (R00943, EC 6.3.4.3). Catalysed by formate--tetrahydrofolate ligase: PVE73_17870.

Lipoic acid biosynthesis, plants and bacteria, octanoyl-ACP => dihydrolipoyl-E2/H (module M00881, complete in this genome):
Step 1: Octanoyl-[acp] => [Lipoyl-carrier protein E2]-N6-octanoyl-L-lysine. Octanoyl-[acp] + Lipoyl-carrier protein E2 <=> [Lipoyl-carrier protein E2]-N6-octanoyl-L-lysine + Acyl-carrier protein (R12427, EC 2.3.1.181). Catalysed by lipoyl(octanoyl) transferase: lipB (PVE73_15605).
Step 2: [Lipoyl-carrier protein E2]-N6-octanoyl-L-lysine => Enzyme N6-(dihydrolipoyl)lysine. [Lipoyl-carrier protein E2]-N6-octanoyl-L-lysine + [Fe-S] cluster scaffold protein carrying a [4Fe-4S]2+ cluster + 2 S-Adenosyl-L-methionine + 2 Reduced [2Fe-2S] ferredoxin + 8 H+ <=> Enzyme N6-(dihydrolipoyl)lysine + [Fe-S] cluster scaffold protein + 2 Hydrogen sulfide + 4 Fe2+ + 2 L-Methionine + 2 5'-Deoxyadenosine + 2 Oxidized [2Fe-2S] ferredoxin (R12423, EC 2.8.1.8). Catalysed by lipoyl synthase: lipA (PVE73_13540).
Step 3: From the substrate of step 1: Octanoyl-[acp] => [Glycine cleavage system H]-N6-octanoyl-L-lysine. Octanoyl-[acp] + Glycine cleavage system H <=> [Glycine cleavage system H]-N6-octanoyl-L-lysine + Acyl-carrier protein (R12428, EC 2.3.1.181). Catalysed by lipoyl(octanoyl) transferase: lipB.
Step 4: [Glycine cleavage system H]-N6-octanoyl-L-lysine => Dihydrolipoylprotein. [Glycine cleavage system H]-N6-octanoyl-L-lysine + [Fe-S] cluster scaffold protein carrying a [4Fe-4S]2+ cluster + 2 S-Adenosyl-L-methionine + 2 Reduced [2Fe-2S] ferredoxin + 8 H+ <=> Dihydrolipoylprotein + [Fe-S] cluster scaffold protein + 2 Hydrogen sulfide + 4 Fe2+ + 2 L-Methionine + 2 5'-Deoxyadenosine + 2 Oxidized [2Fe-2S] ferredoxin (R12424, EC 2.8.1.8). Catalysed by lipoyl synthase: lipA.

Glutathione biosynthesis, glutamate => glutathione (module M00118, complete in this genome):
Step 1: L-Glutamate => gamma-L-Glutamyl-L-cysteine. ATP + L-Glutamate + L-Cysteine <=> ADP + Orthophosphate + gamma-L-Glutamyl-L-cysteine (R00894, EC 6.3.2.2). Catalysed by glutamate---cysteine ligase: PVE73_20665.
Step 2: gamma-L-Glutamyl-L-cysteine => Glutathione. ATP + gamma-L-Glutamyl-L-cysteine + Glycine <=> ADP + Orthophosphate + Glutathione (R00497, EC 6.3.2.3). Catalysed by glutathione synthase: gshB (PVE73_25670).

Heme biosynthesis, plants and bacteria, glutamate => heme (module M00121, partly present):
Step 1: L-Glutamate => L-Glutamyl-tRNA(Glu). tRNA(Glu) + L-Glutamate + ATP <=> L-Glutamyl-tRNA(Glu) + Diphosphate + AMP (R05578, EC 6.1.1.17). Catalysed by glutamyl-tRNA synthetase: gltX (PVE73_11950), gltX (PVE73_13435).
Step 2: L-Glutamyl-tRNA(Glu) => (S)-4-Amino-5-oxopentanoate. Reaction R04109. No gene is listed for this step.
Step 3: (S)-4-Amino-5-oxopentanoate => 5-Aminolevulinate. Reaction R02272. No gene is listed for this step.
Step 4: 5-Aminolevulinate => Porphobilinogen. 2 5-Aminolevulinate <=> Porphobilinogen + 2 H2O (R00036, EC 4.2.1.24). Catalysed by porphobilinogen synthase: hemB (PVE73_15220).
Step 5: Porphobilinogen => Hydroxymethylbilane. 4 Porphobilinogen + H2O <=> Hydroxymethylbilane + 4 Ammonia (R00084, EC 2.5.1.61). Catalysed by hydroxymethylbilane synthase: hemC (PVE73_03085).
Step 6: Hydroxymethylbilane => Uroporphyrinogen III. Hydroxymethylbilane <=> Uroporphyrinogen III + H2O (R03165, EC 4.2.1.75). Catalysed by uroporphyrinogen-III synthase: PVE73_03090.
Step 7: Uroporphyrinogen III => Coproporphyrinogen III. Uroporphyrinogen III <=> Coproporphyrinogen III + 4 CO2 (R03197, EC 4.1.1.37). Catalysed by uroporphyrinogen decarboxylase: hemE (PVE73_01150).
Step 8: Coproporphyrinogen III => Protoporphyrinogen IX. Coproporphyrinogen III + Oxygen <=> Protoporphyrinogen IX + 2 CO2 + 2 H2O (R03220, EC 1.3.3.3). Catalysed by coproporphyrinogen III oxidase: hemF (PVE73_17675). Alternatively: Coproporphyrinogen III + 2 S-Adenosyl-L-methionine <=> Protoporphyrinogen IX + 2 CO2 + 2 L-Methionine + 2 5'-Deoxyadenosine (R06895, EC 1.3.98.3). Catalysed by oxygen-independent coproporphyrinogen III oxidase: hemN (PVE73_21210).
Step 9: Protoporphyrinogen IX => Protoporphyrin. Protoporphyrinogen IX + 3 Acceptor <=> Protoporphyrin + 3 Reduced acceptor (R12605, EC 1.3.99.-). Catalysed by protoporphyrinogen IX oxidase: hemJ (PVE73_01155), PVE73_08230.
Step 10: Protoporphyrin => Heme. Protoporphyrin + Fe2+ <=> Heme + 2 H+ (R00310, EC 4.98.1.1). Catalysed by protoporphyrin/coproporphyrin ferrochelatase: hemH (PVE73_05235).

Riboflavin biosynthesis, plants and bacteria, GTP => riboflavin/FMN/FAD (module M00125, partly present):
Step 1: GTP => 2,5-Diamino-6-(5-phospho-D-ribosylamino)pyrimidin-4(3H)-one. GTP + 4 H2O <=> Formate + 2,5-Diamino-6-(5-phospho-D-ribosylamino)pyrimidin-4(3H)-one + 2 Orthophosphate (R00425, EC 3.5.4.25). Catalysed by 3,4-dihydroxy 2-butanone 4-phosphate synthase / GTP cyclohydrolase II: ribB (PVE73_17295).
Step 2: 2,5-Diamino-6-(5-phospho-D-ribosylamino)pyrimidin-4(3H)-one => 5-Amino-6-(5'-phosphoribosylamino)uracil. 2,5-Diamino-6-(5-phospho-D-ribosylamino)pyrimidin-4(3H)-one + H2O <=> 5-Amino-6-(5'-phosphoribosylamino)uracil + Ammonia (R03459, EC 3.5.4.26). Catalysed by diaminohydroxyphosphoribosylaminopyrimidine deaminase / 5-amino-6-(5-phosphoribosylamino)uracil reductase: ribD (PVE73_15185).
Step 3: 5-Amino-6-(5'-phosphoribosylamino)uracil => 5-Amino-6-(5'-phospho-D-ribitylamino)uracil. 5-Amino-6-(5'-phospho-D-ribitylamino)uracil + NADP+ <=> 5-Amino-6-(5'-phosphoribosylamino)uracil + NADPH + H+ (R03458, EC 1.1.1.193). Catalysed by diaminohydroxyphosphoribosylaminopyrimidine deaminase / 5-amino-6-(5-phosphoribosylamino)uracil reductase: ribD.
Step 4: 5-Amino-6-(5'-phospho-D-ribitylamino)uracil => 5-Amino-6-(1-D-ribitylamino)uracil. Reaction R07280. No gene is listed for this step.
Step 5: New starting compound: D-Ribulose 5-phosphate => L-3,4-Dihydroxybutan-2-one 4-phosphate. D-Ribulose 5-phosphate <=> L-3,4-Dihydroxybutan-2-one 4-phosphate + Formate (R07281, EC 4.1.99.12). Catalysed by 3,4-dihydroxy 2-butanone 4-phosphate synthase / GTP cyclohydrolase II: ribB.
Step 6: 5-Amino-6-(1-D-ribitylamino)uracil + L-3,4-Dihydroxybutan-2-one 4-phosphate => 6,7-Dimethyl-8-(D-ribityl)lumazine. 5-Amino-6-(1-D-ribitylamino)uracil + L-3,4-Dihydroxybutan-2-one 4-phosphate <=> 6,7-Dimethyl-8-(D-ribityl)lumazine + 2 H2O + Orthophosphate (R04457, EC 2.5.1.78). Catalysed by 6,7-dimethyl-8-ribityllumazine synthase: ribH (PVE73_15175).
Step 7: 6,7-Dimethyl-8-(D-ribityl)lumazine => Riboflavin. 2 6,7-Dimethyl-8-(D-ribityl)lumazine <=> Riboflavin + 5-Amino-6-(1-D-ribitylamino)uracil (R00066, EC 2.5.1.9). Catalysed by riboflavin synthase: PVE73_15180.
Step 8: Riboflavin => FMN. ATP + Riboflavin <=> ADP + FMN (R00549, EC 2.7.1.26). Catalysed by riboflavin kinase / FMN adenylyltransferase: PVE73_20520.
Step 9: FMN => FAD. ATP + FMN <=> Diphosphate + FAD (R00161, EC 2.7.7.2). Catalysed by riboflavin kinase / FMN adenylyltransferase: PVE73_20520.

Pimeloyl-ACP biosynthesis, BioC-BioH pathway, malonyl-ACP => pimeloyl-ACP (module M00572, partly present):
Step 1: Malonyl-[acyl-carrier protein] => Malonyl-[acp] methyl ester. Reaction R09543. No gene is listed for this step.
Step 2: Malonyl-[acp] methyl ester => 3-Ketoglutaryl-[acp] methyl ester. Malonyl-[acp] methyl ester + Malonyl-[acyl-carrier protein] <=> 3-Ketoglutaryl-[acp] methyl ester + CO2 + Acyl-carrier protein (R10115, EC 2.3.1.179, 2.3.1.41). Catalysed by 3-oxoacyl-[acyl-carrier-protein] synthase I: fabB (PVE73_25135); 3-oxoacyl-[acyl-carrier-protein] synthase II: PVE73_11200, PVE73_11205, fabF (PVE73_16105).
Step 3: 3-Ketoglutaryl-[acp] methyl ester => 3-Hydroxyglutaryl-[acp] methyl ester. 3-Ketoglutaryl-[acp] methyl ester + NADPH + H+ <=> 3-Hydroxyglutaryl-[acp] methyl ester + NADP+ (R10116, EC 1.1.1.100). Catalysed by 3-oxoacyl-[acyl-carrier protein] reductase: PVE73_01845, PVE73_03355, PVE73_06110, PVE73_08285, PVE73_08475, PVE73_11970, PVE73_13795, PVE73_13800, fabG (PVE73_16115), PVE73_22610, PVE73_22985, PVE73_23525, PVE73_24415, PVE73_27410.
Step 4: 3-Hydroxyglutaryl-[acp] methyl ester => Enoylglutaryl-[acp] methyl ester. 3-Hydroxyglutaryl-[acp] methyl ester <=> Enoylglutaryl-[acp] methyl ester + H2O (R10117, EC 4.2.1.59). Catalysed by 3-hydroxyacyl-[acyl-carrier-protein] dehydratase: fabZ (PVE73_12890).
Step 5: Enoylglutaryl-[acp] methyl ester => Glutaryl-[acp] methyl ester. Enoylglutaryl-[acp] methyl ester + NADPH + H+ <=> Glutaryl-[acp] methyl ester + NADP+ (R10118, EC 1.3.1.10). Catalysed by enoyl-[acyl-carrier protein] reductase I: fabI (PVE73_17315), fabI (PVE73_25130).
Step 6: Glutaryl-[acp] methyl ester => 3-Ketopimeloyl-[acp] methyl ester. Glutaryl-[acp] methyl ester + Malonyl-[acyl-carrier protein] <=> 3-Ketopimeloyl-[acp] methyl ester + CO2 + Acyl-carrier protein (R10119, EC 2.3.1.179, 2.3.1.41). Catalysed by 3-oxoacyl-[acyl-carrier-protein] synthase I: fabB; 3-oxoacyl-[acyl-carrier-protein] synthase II: PVE73_11200, PVE73_11205, fabF.
Step 7: 3-Ketopimeloyl-[acp] methyl ester => 3-Hydroxypimeloyl-[acp] methyl ester. 3-Ketopimeloyl-[acp] methyl ester + NADPH + H+ <=> 3-Hydroxypimeloyl-[acp] methyl ester + NADP+ (R10120, EC 1.1.1.100). Catalysed by 3-oxoacyl-[acyl-carrier protein] reductase: PVE73_01845, PVE73_03355, PVE73_06110, PVE73_08285, PVE73_08475, PVE73_11970, PVE73_13795, PVE73_13800, fabG, PVE73_22610, PVE73_22985, PVE73_23525, PVE73_24415, PVE73_27410.
Step 8: 3-Hydroxypimeloyl-[acp] methyl ester => Enoylpimeloyl-[acp] methyl ester. 3-Hydroxypimeloyl-[acp] methyl ester <=> Enoylpimeloyl-[acp] methyl ester + H2O (R10121, EC 4.2.1.59). Catalysed by 3-hydroxyacyl-[acyl-carrier-protein] dehydratase: fabZ.
Step 9: Enoylpimeloyl-[acp] methyl ester => Pimeloyl-[acyl-carrier protein] methyl ester. Enoylpimeloyl-[acp] methyl ester + NADPH + H+ <=> Pimeloyl-[acyl-carrier protein] methyl ester + NADP+ (R10122, EC 1.3.1.10). Catalysed by enoyl-[acyl-carrier protein] reductase I: fabI.
Step 10: Pimeloyl-[acyl-carrier protein] methyl ester => Pimeloyl-[acyl-carrier protein]. Reaction R09725. No gene is listed for this step.

Ubiquinone biosynthesis, O2-independent, prokaryotes, chorismate (+ polyprenyl-PP) => ubiquinol (module M00989, partly present):
Step 1: Chorismate <=> 4-Hydroxybenzoate. Reaction R01302. No gene is listed for this step.
Step 2: 4-Hydroxybenzoate + all-trans-Polyprenyl diphosphate => 4-Hydroxy-3-polyprenylbenzoate. all-trans-Polyprenyl diphosphate + 4-Hydroxybenzoate <=> 4-Hydroxy-3-polyprenylbenzoate + Diphosphate (R05000, EC 2.5.1.39). Catalysed by 4-hydroxybenzoate polyprenyltransferase: ubiA (PVE73_18730).
